A KEGG organism pathway
Organism: Streptococcus parasanguinis FW213 (Prokaryotes > Bacteria > Bacilli > Streptococcus)
Projected from a reference pathway through KEGG orthologs, so not all of it need apply to this organism.

Reactions:
- Propanoyl phosphate <=> Propanoyl-CoA. Propanoyl-CoA + Orthophosphate <=> Propanoyl phosphate + CoA (R00921, EC 2.3.1.8). Catalysed by phosphate acetyltransferase: Spaf_0992.
- 2-Oxobutanoate <=> Propanoyl-CoA. 2-Oxobutanoate + CoA <=> Propanoyl-CoA + Formate (R06987, EC 2.3.1.54). Catalysed by formate C-acetyltransferase: pflD2 (Spaf_1817).
- Enzyme N6-(dihydrolipoyl)lysine => Enzyme N6-(lipoyl)lysine. Enzyme N6-(dihydrolipoyl)lysine + NAD+ <=> Enzyme N6-(lipoyl)lysine + NADH + H+ (R07618, EC 1.8.1.4). Catalysed by dihydrolipoyl dehydrogenase: pdhD (Spaf_1060).
- Propanoate <=> Propanoyl phosphate. ATP + Propanoate <=> ADP + Propanoyl phosphate (R01353, EC 2.7.2.1). Catalysed by acetate kinase: ackA (Spaf_0293).
- Propanoate => Acrylic acid. Propanoate + NAD+ <=> Acrylic acid + NADH + H+ (R13136, EC 1.3.1.125). Catalysed by acrylate reductase: Spaf_0869.
- Acetyl-CoA => Malonyl-CoA. ATP + Acetyl-CoA + HCO3- <=> ADP + Orthophosphate + Malonyl-CoA (R00742, EC 6.4.1.2). Catalysed by acetyl-CoA carboxylase, biotin carboxylase subunit: accC (Spaf_0161); acetyl-CoA carboxylase carboxyl transferase subunit alpha: accA (Spaf_0163); acetyl-CoA carboxylase carboxyl transferase subunit beta: accD (Spaf_0162); acetyl-CoA carboxylase biotin carboxyl carrier protein: accB (Spaf_0159).
- 2-Hydroxybutanoic acid <=> 2-Oxobutanoate. 2-Hydroxybutanoic acid + NAD+ <=> 2-Oxobutanoate + NADH + H+ (R01000, EC 1.1.1.27). Catalysed by L-lactate dehydrogenase: Spaf_0644, ldh (Spaf_0976).
- Hydroxyacetone => Propane-1,2-diol. Propane-1,2-diol + NAD+ <=> Hydroxyacetone + NADH + H+ (R10717, EC 1.1.1.6). Catalysed by glycerol dehydrogenase: gldA (Spaf_0359).
- (S)-Lactaldehyde <=> Methylglyoxal. (S)-Lactaldehyde + NAD+ <=> Methylglyoxal + NADH + H+ (R10715, EC 1.1.1.6). Catalysed by glycerol dehydrogenase: gldA.

This pathway is Propanoate metabolism - Streptococcus parasanguinis FW213.
KEGG pathway scf00640
Class: Metabolism > Carbohydrate metabolism
